Pyruvate metabolism in Lactobacillus rhamnosus (strain ATCC 53103 / GG)
Subsystem of Path2Models BMID000000142023, a genome-scale metabolic model of Lactobacillus rhamnosus (strain ATCC 53103 / GG). It holds 37 reactions and 59 genes.
The model assigns no subsystems; reactions are grouped by the KEGG pathway of their KEGG reaction, so a group may be only a fragment of its pathway. Arrows are two-way because the pipeline did not curate directions.

reaction | equation | compartment | EC | gene rule | PMID
MNXR2338_i: (S)-malate hydro-lyase (fumarate-forming) | H2O + fumarate(2-) ⇌ (S)-malate | intracellular | 4.2.1.2 | LGG_02406 or MetaCyc_GCGS_2374_MONOMER | -
MNXR3470_i: (S)-malate:NAD+ oxidoreductase (decarboxylating) | NAD(+) + (S)-malate ⇌ NADH(2-) + CO(2) + pyruvate | intracellular | 1.1.1.38, 1.1.1.39, 1.1.1.40, 4.1.1.3 | LGG_00726 or LGG_02875 or MetaCyc_GCGS_1313_MONOMER | -
MNXR59103_i: pyruvate:thiamin diphosphate acetaldehydetransferase (decarboxylating) | H(+) + H(+) + pyruvate + Thiamine diphosphate ⇌ CO(2) + 2-Hydroxyethyl-ThPP | intracellular | 1.2.4.1, 2.2.1.6, 4.1.1.1 | LGG_01320 or LGG_01321 or LGG_01899 or LGG_01322 or LGG_01323 or MetaCyc_GCGS_1309_MONOMER or MetaCyc_GCGS_1310_MONOMER | -
MNXR59470_i: R03270 | H(+) + [Dihydrolipoyllysine-residue acetyltransferase] S-acetyldihydrolipoyllysine + Thiamine diphosphate ⇌ 2-Hydroxyethyl-ThPP + Enzyme N6-(lipoyl)lysine | intracellular | 1.2.4.1 | LGG_01320 or LGG_01321 or LGG_01322 or LGG_01323 | -
MNXR60456_i: enzyme N6-(dihydrolipoyl)lysine:NAD+ oxidoreductase | H(+) + NADH(2-) + Enzyme N6-(lipoyl)lysine ⇌ dihydrolipoylprotein + NAD(+) | intracellular | 1.8.1.4 | LGG_01323 or LGG_01320 or LGG_01321 or LGG_01322 | -
MNXR15075_i: acetyl-CoA:enzyme N6-(dihydrolipoyl)lysine S-acetyltransferase | dihydrolipoylprotein + acetyl-CoA(4-) ⇌ CoA + [Dihydrolipoyllysine-residue acetyltransferase] S-acetyldihydrolipoyllysine | intracellular | 2.3.1.12 | LGG_01322 or LGG_01320 or LGG_01321 or LGG_01323 | -
MNXR3215_i: (S)-Lactate:NAD+ oxidoreductase | H(+) + NADH(2-) + pyruvate ⇌ (S)-lactate + NAD(+) | intracellular | 1.1.1.27 | LGG_00606 or LGG_02523 or LGG_02591 or MetaCyc_GCGS_589_MONOMER or MetaCyc_GCGS_688_MONOMER or MetaCyc_GCGS_1313_MONOMER or MetaCyc_GCGS_2322_MONOMER or MetaCyc_GCGS_2490_MONOMER | -
MNXR3190_i: (S)-Lactate:ferricytochrome-c 2-oxidoreductase | 2 H(+) + pyruvate + 2 ferrocytochrome c ⇌ (S)-lactate + 2 ferricytochrome c | intracellular | 1.1.2.3 | LGG_00606 or LGG_02523 or LGG_02591 | -
MNXR6946_i: (S)-Lactate:oxaloacetate oxidoreductase | pyruvate + (S)-malate ⇌ (S)-lactate + oxaloacetate | intracellular | 1.1.99.7 | LGG_00606 or LGG_02523 or LGG_02591 | -
MNXR3204_i: (S)-lactaldehyde:NAD+ oxidoreductase | H2O + (S)-lactaldehyde + NAD(+) ⇌ 2 H(+) + NADH(2-) + (S)-lactate | intracellular | 1.2.1.-, 1.2.1.21, 1.2.1.22 | - | -
MNXR353_i: acetaldehyde:NAD+ oxidoreductase (CoA-acetylating) | H(+) + NADH(2-) + acetyl-CoA(4-) ⇌ CoA + acetaldehyde + NAD(+) | intracellular | 1.2.1.10 | LGG_00757 or MetaCyc_GCGS_2253_MONOMER | -
MNXR657_i: Acetaldehyde:NAD+ oxidoreductase | H2O + acetaldehyde + NAD(+) ⇌ 2 H(+) + NADH(2-) + acetate | intracellular | 1.17.1.4, 1.2.1.18, 1.2.1.19, 1.2.1.21, 1.2.1.22, 1.2.1.24, 1.2.1.28, 1.2.1.3, 1.2.1.31, 1.2.1.32, 1.2.1.36, 1.2.1.39, 1.2.1.41, 1.2.1.46, 1.2.1.47, 1.2.1.48, 1.2.1.5, 1.2.1.69, 1.2.1.8, 1.5.1.12 | - | -
MNXR390_i: ATP:acetate phosphotransferase | acetyl phosphate(2-) + ADP ⇌ acetate + ATP | intracellular | 2.7.2.1, 2.7.2.15 | LGG_00190 or LGG_02183 or MetaCyc_GCGS_190_MONOMER or MetaCyc_GCGS_2155_MONOMER | -
MNXR461_i: Acetyl phosphate phosphohydrolase | H2O + acetyl phosphate(2-) ⇌ H(+) + acetate + phosphate | intracellular | 3.6.1.7 | LGG_01723 | -
MNXR8294_i: diphosphate:acetate phosphotransferase | acetyl phosphate(2-) + phosphate ⇌ diphosphate(3-) + acetate | intracellular | 2.7.2.12 | LGG_00190 or LGG_02183 | -
MNXR4389_i: ATP:pyruvate,phosphate phosphotransferase | pyruvate + ATP + phosphate ⇌ H(+) + diphosphate(3-) + AMP + phosphoenolpyruvate | intracellular | 2.7.9.1 | LGG_02351 or MetaCyc_GCGS_2317_MONOMER | -
MNXR4545_i: ATP:pyruvate 2-O-phosphotransferase | pyruvate + ATP ⇌ H(+) + ADP + phosphoenolpyruvate | intracellular | 2.7.1.40 | LGG_01375 or LGG_00733 or MetaCyc_GCGS_1362_MONOMER | -
MNXR4383_i: ATP:oxaloacetate carboxy-lyase (transphosphorylating;phosphoenolpyruvate-forming) | CO(2) + ADP + phosphoenolpyruvate ⇌ ATP + oxaloacetate | intracellular | 4.1.1.49 | LGG_01876 or MetaCyc_GCGS_1855_MONOMER | -
MNXR4112_i: Pyruvate:carbon-dioxide ligase (ADP-forming) | pyruvate + ATP + bicarbonate ⇌ H(+) + oxaloacetate + ADP + phosphate | intracellular | 6.4.1.1 | LGG_01329 or LGG_01912 or LGG_01918 or MetaCyc_GCGS_1318_MONOMER | -
MNXR3932_i: oxaloacetate carboxy-lyase (pyruvate-forming) | H(+) + oxaloacetate ⇌ CO(2) + pyruvate | intracellular | 1.1.1.38, 1.1.1.40, 4.1.1.-, 4.1.1.3 | LGG_01912 or LGG_01918 or LGG_01329 or MetaCyc_GCGS_1890_MONOMER or MetaCyc_GCGS_1896_MONOMER or MetaCyc_GCGS_1897_MONOMER | -
MNXR4372_i: Pyruvate:oxygen 2-oxidoreductase (phosphorylating) | H(+) + pyruvate + dioxygen + phosphate ⇌ CO(2) + hydrogen peroxide + acetyl phosphate(2-) | intracellular | 1.2.3.3 | LGG_00525 or LGG_01836 or LGG_02145 or MetaCyc_GCGS_511_MONOMER or MetaCyc_GCGS_1816_MONOMER or MetaCyc_GCGS_2117_MONOMER | -
MNXR4502_i: acetyl-CoA:phosphate acetyltransferase | CoA + acetyl phosphate(2-) ⇌ acetyl-CoA(4-) + phosphate | intracellular | 2.3.1.8 | LGG_00959 or MetaCyc_GCGS_956_MONOMER | -
MNXR341_i: Acetyl-CoA:acetyl-CoA C-acetyltransferase | CoA + acetoacetyl-CoA(4-) ⇌ 2 acetyl-CoA(4-) | intracellular | 2.3.1.16, 2.3.1.9 | LGG_01839 | -
MNXR4175_i: Acetyl-CoA:formate C-acetyltransferase | CoA + pyruvate ⇌ acetyl-CoA(4-) + formate | intracellular | 1.97.1.4, 2.3.1.54 | LGG_01421 or LGG_01320 or LGG_01321 or LGG_01322 or LGG_01323 or MetaCyc_GCGS_1408_MONOMER | -
MNXR358_i: Acetyl-CoA:carbon-dioxide ligase (ADP-forming) | H(+) + malonyl-CoA(5-) + ADP + phosphate ⇌ acetyl-CoA(4-) + ATP + bicarbonate | intracellular | 6.4.1.2 | LGG_02110 or LGG_02111 or LGG_02112 or LGG_02114 | -
MNXR56605_i: pyruvate:ferredoxin 2-oxidoreductase (CoA-acetylating) | H(+) + CO(2) + reduced ferredoxin + acetyl-CoA(4-) ⇌ CoA + oxidized ferredoxin + pyruvate | intracellular | 1.2.7.-, 1.2.7.1 | LGG_01320 or LGG_01321 or LGG_01322 or LGG_01323 or LGG_01421 | -
MNXR15015_i: NTP:pyruvate O2-phosphotransferase | pyruvate + ribonucleoside triphosphate ⇌ ribonucleoside diphosphate + phosphoenolpyruvate | intracellular | 2.7.1.40 | LGG_01375 | -
MNXR4381_i: phosphate:oxaloacetate carboxy-lyase (adding phosphate;phosphoenolpyruvate-forming) | H(+) + oxaloacetate + phosphate ⇌ CO(2) + H2O + phosphoenolpyruvate | intracellular | 4.1.1.31 | LGG_01876 | -
MNXR55831_i: GTP:oxaloacetate carboxy-lyase (adding GTP;phosphoenolpyruvate-forming) | H(+) + oxaloacetate + GTP ⇌ CO(2) + GDP(2-) + phosphoenolpyruvate | intracellular | 4.1.1.32 | LGG_01876 or MetaCyc_GCGS_1855_MONOMER | -
MNXR57656_i: ITP:oxaloacetate carboxy-lyase (adding ITP; phosphoenolpyruvate-forming) | H(+) + CO(2) + phosphoenolpyruvate + IDP ⇌ ITP(3-) + oxaloacetate | intracellular | 4.1.1.32, 4.1.1.49 | LGG_01876 | -
MNXR6073_i: diphosphate:oxaloacetate carboxy-lyase (transphosphorylating;phosphoenolpyruvate-forming) | CO(2) + phosphoenolpyruvate + phosphate ⇌ diphosphate(3-) + oxaloacetate | intracellular | 4.1.1.38 | MetaCyc_GCGS_1855_MONOMER | -
MNXR3468_i: (S)-malate:NADP+ oxidoreductase | H(+) + oxaloacetate + NADPH ⇌ NADP(+) + (S)-malate | intracellular | 1.1.1.299, 1.1.1.82 | MetaCyc_GCGS_1313_MONOMER | -
MNXR3471_i: (S)-Malate:NADP+ oxidoreductase(oxaloacetate-decarboxylating) | CO(2) + pyruvate + NADPH ⇌ NADP(+) + (S)-malate | intracellular | 1.1.1.38, 1.1.1.39, 1.1.1.40, 4.1.1.3 | MetaCyc_GCGS_1313_MONOMER | -
MNXR3464_i: (S)-malate:NAD+ oxidoreductase | H(+) + NADH(2-) + oxaloacetate ⇌ NAD(+) + (S)-malate | intracellular | 1.1.1.299, 1.1.1.37, 1.1.1.38 | - | -
MNXR3212_i: (R)-Lactate:NAD+ oxidoreductase | H(+) + NADH(2-) + pyruvate ⇌ (R)-lactate + NAD(+) | intracellular | 1.1.1.28 | LGG_00158 or LGG_02163 or MetaCyc_GCGS_158_MONOMER or MetaCyc_GCGS_2135_MONOMER | -
MNXR3205_i: (R)-Lactaldehyde:NAD+ 2-oxidoreductase | H2O + NAD(+) + (R)-lactaldehyde ⇌ 2 H(+) + NADH(2-) + (R)-lactate | intracellular | 1.2.1.21, 1.2.1.23 | - | -
MNXR4414_i: ATP:pyruvate,water phosphotransferase | H2O + pyruvate + ATP ⇌ 2 H(+) + AMP + phosphoenolpyruvate + phosphate | intracellular | 2.7.9.2 | LGG_01375 | -